One subsystem of SRR9220520.asm1 (Gibbons-Lab/2021_microbiome_course_data), a genome-scale metabolic model of an organism or community that the file does not name: 22 reactions and 9 genes.
The model file names no subsystems; reactions are grouped by the subsystem or pathway that their identifiers have in BiGG, VMH, KEGG or MetaCyc, so a group may be only a fragment of its pathway.

- D-Alanyl-D-alanine + H2O -> 2 D-Alanine in the cytosol. D-alanine-D-alanine dipeptidase (EC 3.4.13.22), encoded by k141_26_31.
- L-alanine-L-glutamate + H2O -> L-Alanine + L-Glutamate in the cytosol. L-alanyl-gamma-L-glutamate peptidase (EC 3.4.13.18), no gene assigned.
- H2O + Two disacharide linked murein units, tripeptide crosslinked tetrapeptide (A2pm->D-ala) (middle of chain) -> Two linked disacharide tetrapeptide and tripeptide murein units (uncrosslinked, middle of chain) in the periplasm. Murein D,D-endopeptidase (murein3px4p) (periplasm), no gene assigned.
- Two linked disacharide tetrapeptide and tripeptide murein units (uncrosslinked, middle of chain) -> N-Acetyl-D-glucosamine(anhydrous)N-Acetylmuramyl-tripeptide + N-Acetyl-D-glucosamine(anhydrous)N-Acetylmuramyl-tetrapeptide in the periplasm. Murein lytic transglycosylase (murein4p3p) (periplasm), no gene assigned.
- N-Acetyl-D-glucosamine(anhydrous)N-Acetylmuramyl-tripeptide + H2O -> L-alanine-D-glutamate-meso-2,6-diaminoheptanedioate + N-Acetyl-D-glucosamine(anhydrous)N-Acetylmuramic acid in the periplasm. N-Acetyl-D-glucosamine(anhydrous)N-Acetylmuramyl-tripeptide amidase (periplasm), no gene assigned.
- L-alanine-D-glutamate-meso-2,6-diaminoheptanedioate [periplasm] + ATP [cytosol] + H2O [cytosol] -> L-alanine-D-glutamate-meso-2,6-diaminoheptanedioate [cytosol] + ADP [cytosol] + H+ [cytosol] + Phosphate [cytosol]. Tripeptide (LalaDgluMdap) transport via ABC system (periplasm), encoded by k141_8_119 or (k141_14_12 and k141_26_149 and k141_26_150) or (k141_14_12 and k141_26_149 and k141_8_119) or (k141_26_149 and k141_26_150 and k141_8_121) or (k141_26_149 and k141_8_119 and k141_8_121) or (k141_26_149 and k141_8_119 and k141_8_90).
- L-alanine-D-glutamate-meso-2,6-diaminoheptanedioate + ATP + UDP-N-acetylmuramate -> ADP + H+ + Phosphate + UDP-N-acetylmuramoyl-L-alanyl-D-gamma-glutamyl-meso-2,6-diaminopimelate in the cytosol. UDP-N-acetylmuramate:L-alanyl-gamma-D-glutamyl-meso-diaminopimelate ligase, encoded by k141_8_128.
- N-Acetyl-D-glucosamine(anhydrous)N-Acetylmuramic acid [periplasm] + H+ [periplasm] -> N-Acetyl-D-glucosamine(anhydrous)N-Acetylmuramic acid [cytosol] + H+ [cytosol]. GlcNAc-anhMurNAc transport in via proton symport (periplasm), no gene assigned.
- N-Acetyl-D-glucosamine(anhydrous)N-Acetylmuramic acid + H2O -> N-Acetyl-D-glucosamine + 1,6-anhydrous-N-Acetylmuramate in the cytosol. N-Acetyl-D-glucosamine(anhydrous)N-Acetylmuramyl beta -1,4-N-acetylglucosaminidase, encoded by k141_29_21.
- N-Acetyl-D-glucosamine + ATP -> N-Acetyl-D-glucosamine 6-phosphate + ADP + H+ in the cytosol. N-acetylglucosamine kinase (EC 2.7.1.59), no gene assigned.
- 1,6-anhydrous-N-Acetylmuramate + ATP + H2O -> N-acetylmuramate 6-phosphate + ADP + H+ in the cytosol. 1,6-anhydrous-N-Acetylmuramate kinase, no gene assigned.
- N-Acetyl-D-glucosamine(anhydrous)N-Acetylmuramyl-tripeptide [periplasm] + H+ [periplasm] -> N-Acetyl-D-glucosamine(anhydrous)N-Acetylmuramyl-tripeptide [cytosol] + H+ [cytosol]. GlcNAc-anhMurNAc tripeptide transport in via proton symport (periplasm), no gene assigned.
- N-Acetyl-D-glucosamine(anhydrous)N-Acetylmuramyl-tripeptide + H2O -> N-Acetyl-D-glucosamine + 1,6-anhydrous-N-Acetylmuramyl-tripeptide in the cytosol. N-Acetyl-D-glucosamine(anhydrous)N-Acetylmuramyl-tripeptide beta -1,4-N-acetylglucosaminidase, encoded by k141_29_21.
- 1,6-anhydrous-N-Acetylmuramyl-tripeptide + H2O -> L-alanine-D-glutamate-meso-2,6-diaminoheptanedioate + 1,6-anhydrous-N-Acetylmuramate in the cytosol. Anhydrous-N-Acetylmuramyl-tripeptide amidase, no gene assigned.
- N-Acetyl-D-glucosamine(anhydrous)N-Acetylmuramyl-tetrapeptide + H2O -> L-alanine-D-glutamate-meso-2,6-diaminoheptanedioate-D-alanine + N-Acetyl-D-glucosamine(anhydrous)N-Acetylmuramic acid in the periplasm. N-Acetyl-D-glucosamine(anhydrous)N-Acetylmuramyl-tetrapeptide amidase (periplasm), no gene assigned.
- L-alanine-D-glutamate-meso-2,6-diaminoheptanedioate-D-alanine [periplasm] + ATP [cytosol] + H2O [cytosol] -> L-alanine-D-glutamate-meso-2,6-diaminoheptanedioate-D-alanine [cytosol] + ADP [cytosol] + H+ [cytosol] + Phosphate [cytosol]. Tetrapeptide (LalaDgluMdapDala) transport via ABC system (periplasm), encoded by k141_8_119 or (k141_14_12 and k141_26_149 and k141_26_150) or (k141_14_12 and k141_26_149 and k141_8_119) or (k141_26_149 and k141_26_150 and k141_8_121) or (k141_26_149 and k141_8_119 and k141_8_121) or (k141_26_149 and k141_8_119 and k141_8_90).
- L-alanine-D-glutamate-meso-2,6-diaminoheptanedioate-D-alanine + ATP + UDP-N-acetylmuramate -> ADP + H+ + Phosphate + UDP-N-acetylmuramoyl-L-alanyl-D-gamma-glutamyl-meso-2,6-diaminopimelate-D-alanine in the cytosol. UDP-N-acetylmuramate:L-alanyl-gamma-D-glutamyl-meso-diaminopimelate-D-alanine ligase, encoded by k141_8_128.
- H2O + UDP-N-acetylmuramoyl-L-alanyl-D-gamma-glutamyl-meso-2,6-diaminopimelate-D-alanine -> D-Alanine + UDP-N-acetylmuramoyl-L-alanyl-D-gamma-glutamyl-meso-2,6-diaminopimelate in the cytosol. UDP-N-acetylmuramoyl-L-alanyl-D-gamma-glutamyl-meso-2,6-diaminopimelate-D-alanine L,D-carboxypeptidase, no gene assigned.
- N-Acetyl-D-glucosamine(anhydrous)N-Acetylmuramyl-tetrapeptide [periplasm] + H+ [periplasm] -> N-Acetyl-D-glucosamine(anhydrous)N-Acetylmuramyl-tetrapeptide [cytosol] + H+ [cytosol]. GlcNAc-anhMurNAc tetrapeptide transport in via proton symport (periplasm), no gene assigned.
- N-Acetyl-D-glucosamine(anhydrous)N-Acetylmuramyl-tetrapeptide + H2O -> N-Acetyl-D-glucosamine + 1,6-anhydrous-N-Acetylmuramyl-tetrapeptide in the cytosol. N-Acetyl-D-glucosamine(anhydrous)N-Acetylmuramyl-tetrapeptide beta -1,4-N-acetylglucosaminidase, encoded by k141_29_21.
- 1,6-anhydrous-N-Acetylmuramyl-tetrapeptide + H2O -> L-alanine-D-glutamate-meso-2,6-diaminoheptanedioate-D-alanine + 1,6-anhydrous-N-Acetylmuramate in the cytosol. Anhydrous-N-Acetylmuramyl-tetrapeptide amidase, no gene assigned.
- H2O + Two disacharide linked murein units, pentapeptide corsslinked tripeptide (A2pm->A2pm) (middle of chain) -> Two linked disacharide pentapeptide and tripeptide murein units (uncrosslinked, middle of chain) in the periplasm. Murein L,D-endopeptidase (murein5px3p) (periplasm), no gene assigned.

Genes: k141_8_119, k141_14_12, k141_26_149, k141_26_150, k141_8_121, k141_8_90, k141_29_21, k141_26_31, k141_8_128

Subsystem: Murein Recycling